One subsystem of Latilactobacillus_curvatus_ELA214062__testmultiplegenomes.RAST.fbamodel (TheMEMOLab/SalmonMicrobialGenomeAtlas_SMGA), a genome-scale metabolic model of Latilactobacillus curvatus: 6 reactions and 7 genes.
The model file names no subsystems; reactions are grouped by the subsystem or pathway that their identifiers have in BiGG, VMH, KEGG or MetaCyc, so a group may be only a fragment of its pathway.

1. Lactate NAD plus oxidoreductase, EC 1.1.1.28
   NAD + D-Lactate ⇌ NADH + Pyruvate + H+  (cytosol_0)
   Genes: Latilactobacillus_curvatus_ELA214062__testmultiplegenomes.RAST.CDS.796

2. Acetyl-CoA:formate C-acetyltransferase, EC 2.3.1.54
   CoA + Pyruvate → Acetyl-CoA + Formate  (cytosol_0)
   Genes: Latilactobacillus_curvatus_ELA214062__testmultiplegenomes.RAST.CDS.528

3. Pyruvate:oxygen 2-oxidoreductase (phosphorylating), EC 1.2.3.3
   O2 + Phosphate + Pyruvate + H+ → CO2 + H2O2 + Acetylphosphate  (cytosol_0)
   Genes: Latilactobacillus_curvatus_ELA214062__testmultiplegenomes.RAST.CDS.886 or Latilactobacillus_curvatus_ELA214062__testmultiplegenomes.RAST.CDS.1043

4. Acetyl phosphate phosphohydrolase, EC 3.6.1.7
   H2O + Acetylphosphate → Phosphate + Acetate + H+  (cytosol_0)
   Genes: Latilactobacillus_curvatus_ELA214062__testmultiplegenomes.RAST.CDS.1077

5. S malate NAD plus oxidoreductase decarboxylating, EC 1.1.1.38, 1.1.1.39
   NAD + L-Malate → NADH + CO2 + Pyruvate  (cytosol_0)
   Genes: Latilactobacillus_curvatus_ELA214062__testmultiplegenomes.RAST.CDS.1481

6. S Lactoylglutathione methylglyoxal lyase isomerizing, EC 4.4.1.5
   (R)-S-Lactoylglutathione ⇌ GSH + 2-Oxopropanal  (cytosol_0)
   Genes: Latilactobacillus_curvatus_ELA214062__testmultiplegenomes.RAST.CDS.362

Subsystem: Pyruvate metabolism